Flavobacterium_sp._MED217_SEED_model (yw595/SEED): Phenylalanine, tyrosine and tryptophan biosynthesis
Organism: Leeuwenhoekiella blandensis MED217
19 reactions and 17 genes.
The model file names no subsystems; reactions are grouped by the subsystem or pathway that their identifiers have in BiGG, VMH, KEGG or MetaCyc, so a group may be only a fragment of its pathway.

reaction | equation | compartment | EC | gene rule | PMID
rxn01740: Shikimate:NADP+ 5-oxidoreductase | NADP + Shikimate <-> NADPH + H+ + 3-Dehydroshikimate | cytosol | 1.1.1.282 | peg.3335 | -
rxn01270: L-Aspartate:2-oxoglutarate aminotransferase | Oxaloacetate + Pretyrosine <-> L-Aspartate + Prephenate | cytosol | 2.6.1.57 | peg.861 | -
rxn01269: Prephenate:NADP+ oxidoreductase(decarboxylating) | NADP + Prephenate -> NADPH + CO2 + p-hydroxyphenylpyruvate | cytosol | 1.3.1.13 | peg.860 | -
rxn01000: Prephenate hydro-lyase (decarboxylating) | H+ + Prephenate -> H2O + CO2 + Phenylpyruvate | cytosol | 4.2.1.91 | peg.862 | -
rxn01268: Prephenate:NAD+ oxidoreductase(decarboxylating) | NAD + Prephenate -> NADH + CO2 + p-hydroxyphenylpyruvate | cytosol | 1.3.1.43 | peg.860 | -
rxn01332: Phosphoenolpyruvate:D-erythrose-4-phosphate | H2O + Phosphoenolpyruvate + D-Erythrose4-phosphate -> Phosphate + H+ + DAHP | cytosol | 4.1.2.15 | peg.859 | -
rxn02212: 2-Dehydro-3-deoxy-D-arabino-heptonate 7-phosphate phosphate-lyase | DAHP -> Phosphate + H+ + 5-Dehydroquinate | cytosol | 4.2.3.4 | peg.2981 | -
rxn02213: 3-Dehydroquinate hydro-lyase | 5-Dehydroquinate -> H2O + 3-Dehydroshikimate | cytosol | 4.2.1.10 | peg.2650 | -
rxn01739: ATP:shikimate 3-phosphotransferase | ATP + Shikimate <-> ADP + 3-phosphoshikimate | cytosol | 2.7.1.71 | peg.2209 | -
rxn02476: Phosphoenolpyruvate:3-phosphoshikimate | Phosphoenolpyruvate + 3-phosphoshikimate <-> Phosphate + H+ + 5-O--1-Carboxyvinyl-3-phosphoshikimate | cytosol | 2.5.1.19 | peg.851 | -
rxn01255: 5-O-(1-Carboxyvinyl)-3-phosphoshikimate phosphate-lyase | 5-O--1-Carboxyvinyl-3-phosphoshikimate -> Phosphate + H+ + Chorismate | cytosol | 4.2.3.5 | peg.2442 | -
rxn00727: Chorismate pyruvate-lyase (amino-accepting) | L-Glutamine + Chorismate -> Pyruvate + L-Glutamate + H+ + Anthranilate | cytosol | 4.1.3.27 | peg.451 and peg.453 | -
rxn00791: N-(5-Phospho-D-ribosyl)anthranilate:pyrophosphate | Anthranilate + PRPP -> PPi + N-5-phosphoribosyl-anthranilate | cytosol | 2.4.2.18 | peg.454 | -
rxn02508: N-(5-Phospho-beta-D-ribosyl)anthranilate ketol-isomerase | N-5-phosphoribosyl-anthranilate <-> 1-(2-carboxyphenylamino)-1-deoxyribulose 5-phosphate | cytosol | 5.3.1.24 | peg.456 | -
rxn02507: 1-(2-Carboxyphenylamino)-1-deoxy-D-ribulose-5-phosphate | H+ + 1-(2-carboxyphenylamino)-1-deoxyribulose 5-phosphate -> H2O + CO2 + Indoleglycerol phosphate | cytosol | 4.1.1.48 | peg.455 | -
rxn01682: (1S,2R)-1-C-(indol-3-yl)glycerol 3-phosphate | Indoleglycerol phosphate <-> Glyceraldehyde3-phosphate + indol | cytosol | 4.2.1.20 | peg.457 and peg.459 | -
rxn00474: L-Serine hydro-lyase (adding indoleglycerol-phosphate) | L-Serine + indol <-> H2O + L-Tryptophan | cytosol | 4.2.1.122, 4.2.1.20 | peg.457 and peg.459 | -
rxn00726: Chorismate pyruvate-lyase (amino-accepting) | NH3 + Chorismate -> H2O + Pyruvate + H+ + Anthranilate | cytosol | 4.1.3.27 | peg.451 and peg.453 | -
rxn01256: Chorismate pyruvatemutase | Chorismate -> Prephenate | cytosol | 5.4.99.5 | peg.859 | -